Phospholipid Biosynthesis CL(10:0/10:0/10:0/10:0) (SMP0565683)

Organism: Escherichia coli E24377A
Category: Metabolite Pathway / Metabolic

Description:
Phospholipids are membrane components in E. coli. The major phospholipids of E. coli are phosphatidylethanolamine, phosphatidylglycerol, and cardiolipin. All phospholipids contain sn-glycerol-3-phosphate esterified with fatty acids at the sn-1 and sn-2 positions. The reaction starts from a glycerone phosphate (dihydroxyacetone phosphate) produced in glycolysis. The glycerone phosphate is transformed into an sn-glycerol 3-phosphate (glycerol 3 phosphate) by NADPH-driven glycerol-3-phosphate dehydrogenase. sn-Glycerol 3-phosphate is transformed to a 1-acyl-sn-glycerol 3-phosphate (lysophosphatidic acid). This can be achieved by an sn-glycerol-3-phosphate acyltransferase that interacts either with a long-chain acyl-CoA or with an acyl-[acp]. The 1-acyl-sn-glycerol 3-phosphate is transformed into a 1,2-diacyl-sn-glycerol 3-phosphate (phosphatidic acid) through a 1-acylglycerol-3-phosphate O-acyltransferase. This compound is then converted into a CPD-diacylglycerol through a CTP phosphatidate cytididyltransferase. CPD-diacylglycerol can be transformed either into an L-1-phosphatidylserine or an L-1-phosphatidylglycerol-phosphate through a phosphatidylserine synthase or a phosphatidylglycerophosphate synthase, respectively. The L-1-phosphatidylserine transforms into L-1-phosphatidylethanolamine through a phosphatidylserine decarboxylase. On the other hand, L-1-phosphatidylglycerol-phosphate gets transformed into an L-1-phosphatidyl-glycerol through a phosphatidylglycerophosphatase. These 2 products combine to produce a cardiolipin and an ethanolamine. The L-1 phosphatidyl-glycerol can also interact with cardiolipin synthase resulting in a glycerol and a cardiolipin.

References:
PMID 8041620, PMID 9278503, PMID 16738553, PMID 10074094, PMID 6251087, PMID 6997313, PMID 1557036, PMID 2995358, PMID 2002065, PMID 9205837, PMID 3042771, PMID 7610040, PMID 3003065, PMID 8195097, PMID 9097040, PMID 2846511, PMID 8940025